Cardiolipin Biosynthesis CL(13:0/a-13:0/a-17:0/i-19:0) (SMP0196256, PW197949)

Organism: Homo sapiens
Category: Metabolite Pathway / Metabolic

Description:
Cardiolipin (CL) is an important component of the inner mitochondrial membrane where it constitutes about 20% of the total lipid composition. It is essential for the optimal function of numerous enzymes that are involved in mitochondrial energy metabolism (Wikipedia). Cardiolipin biosynthesis occurs mainly in the mitochondria, but there also exists an alternative synthesis route for CDP-diacylglycerol that takes place in the endoplasmic reticulum. This second route may supplement this pathway. All membrane-localized enzymes are coloured dark green in the image. First, dihydroxyacetone phosphate (or glycerone phosphate) from glycolysis is used by the cytosolic enzyme glycerol-3-phosphate dehydrogenase [NAD(+)] to synthesize sn-glycerol 3-phosphate. Second, the mitochondrial outer membrane enzyme glycerol-3-phosphate acyltransferase esterifies an acyl-group to the sn-1 position of sn-glycerol 3-phosphate to form 1-acyl-sn-glycerol 3-phosphate (lysophosphatidic acid or LPA). Third, the enzyme 1-acyl-sn-glycerol-3-phosphate acyltransferase converts LPA into phosphatidic acid (PA or 1,2-diacyl-sn-glycerol 3-phosphate) by esterifying an acyl-group to the sn-2 position of the glycerol backbone. PA is then transferred to the inner mitochondrial membrane to continue cardiolipin synthesis. Fourth, magnesium-dependent phosphatidate cytidylyltransferase catalyzes the conversion of PA into CDP-diacylglycerol. Fifth, CDP-diacylglycerol--glycerol-3-phosphate 3-phosphatidyltransferase synthesizes phosphatidylglycerophosphate (PGP). Sixth, phosphatidylglycerophosphatase and protein-tyrosine phosphatase dephosphorylates PGP to form phosphatidylglycerol (PG). Last, cardiolipin synthase catalyzes the synthesis of cardiolipin by transferring a phosphatidyl group from a second CDP-diacylglycerol to PG. It requires a divalent metal cation cofactor.

Proteins:
Glycerol-3-phosphate dehydrogenase [NAD(+)], cytoplasmic (GPD1, P21695); 1-Acyl-sn-glycerol-3-phosphate acyltransferase epsilon (AGPAT5, Q9NUQ2); Phosphatidate cytidylyltransferase 2 (CDS2, O95674); CDP-diacylglycerol--glycerol-3-phosphate 3-phosphatidyltransferase, mitochondrial (PGS1, Q32NB8); Phosphatidylglycerophosphatase and protein-tyrosine phosphatase 1 (PTPMT1, Q8WUK0); Cardiolipin synthase (CRLS1, Q9UJA2); Glycerol-3-phosphate acyltransferase

Genes in the diagram:
GPAM

Metabolites:
Anteisotridecanoyl-CoA; CDP-DG(a-17:0/i-19:0); Coenzyme A; Cytidine monophosphate; Cytidine triphosphate; Dihydroxyacetone phosphate; Glycerol 3-phosphate; Hydrogen Ion; NAD; NADH; PG(16:0/16:0); Phosphate; Pyrophosphate; Tridecanoyl-CoA; Water

Reactions among these elements:
1. Dihydroxyacetone phosphate + NADH => Glycerol 3-phosphate + NAD; catalysed by Glycerol-3-phosphate dehydrogenase [NAD(+)], cytoplasmic (GPD1)

References:
PMID 16678169, PMID 21173190, PMID 22409430, PMID 18238778, PMID 16460752, PMID 24549054, PMID 7772607, PMID 14702039, PMID 17974005